3-methylbutanol biosynthesis (engineered) in an organism or community that the file does not name
Subsystem of C_comes_ATCC27758 (cumbof/muODE), a genome-scale metabolic model of an organism or community that the file does not name. It holds 28 reactions and 9 genes.

- NAD + Ethanol ⇌ H+ + NADH + Acetaldehyde in the cytosol. Ethanol:NAD+ oxidoreductase (EC 1.1.1.1), encoded by NZ_DS499513_1_26 or NZ_DS499526_1_25 or NZ_DS499541_1_49 or NZ_DS499546_1_15.
- NAD + D-erythro-3-Methylmalate → CO2 + NADH + 2-Oxobutyrate in the cytosol. (2R,3S)-3-methylmalate:NAD+ oxidoreductase (EC 1.1.1.85), encoded by NZ_DS499538_1_7.
- NAD + Glycerol ⇌ H+ + NADH + D-Glyceraldehyde in the cytosol. Glycerol:NAD+ oxidoreductase (EC 1.1.1.1), encoded by NZ_DS499513_1_26 or NZ_DS499526_1_25 or NZ_DS499541_1_49 or NZ_DS499543_1_66 or NZ_DS499546_1_15.
- H2O + Acetyl-CoA + 3-Methyl-2-oxobutanoate → H+ + CoA + 2-Isopropylmalate in the cytosol. acetyl-CoA:3-methyl-2-oxobutanoate C-acetyltransferase (thioester-hydrolysing, carboxymethyl-forming) (EC 2.3.3.13), encoded by NZ_DS499547_1_28.
- 2-Isopropylmalate ⇌ H2O + 2-Isopropylmaleate in the cytosol. 2-Isopropylmalate hydro-lyase (EC 4.2.1.33), encoded by NZ_DS499538_1_11 and NZ_DS499538_1_9.
- 3-Isopropylmalate ⇌ H2O + 2-Isopropylmaleate in the cytosol. 3-Isopropylmalate hydro-lyase (EC 4.2.1.33), encoded by NZ_DS499538_1_11 and NZ_DS499538_1_9.
- 2-Isopropylmalate ⇌ 3-Isopropylmalate in the cytosol. 3-isopropylmalate dehydratase (EC 4.2.1.33), encoded by NZ_DS499538_1_11 and NZ_DS499538_1_9.
- NAD + 3-Isopropylmalate ⇌ H+ + NADH + 2-isopropyl-3-oxosuccinate in the cytosol. 3-Isopropylmalate:NAD+ oxidoreductase (EC 1.1.1.85), encoded by NZ_DS499538_1_7.
- H+ + 2-isopropyl-3-oxosuccinate → CO2 + 4MOP in the cytosol. 2-Oxo-4-methyl-3-carboxypentanoate decarboxylation (EC 1.1.1.85), no gene assigned.
- H+ + 4MOP → CO2 + 3-Methylbutanal in the cytosol. 4-Methyl-2-oxopentanoate decarboxylase (EC 4.1.1.72), no gene assigned.
- NAD + Isoamyl alcohol ⇌ H+ + NADH + 3-Methylbutanal in the cytosol. 3-Methylbutanol:NAD(P) oxidoreductase (EC 1.1.1.1), encoded by NZ_DS499513_1_26 or NZ_DS499526_1_25 or NZ_DS499541_1_49 or NZ_DS499546_1_15.
- NAD + 3-Isopropylmalate → CO2 + NADH + 4MOP in the cytosol. 3-isopropylmalate dehydrogenase (EC 1.1.1.85), encoded by NZ_DS499538_1_7.
- NAD + Retinol ⇌ H+ + NADH + Retinal in the cytosol. Retinol:NAD+ oxidoreductase (EC 1.1.1.1), encoded by NZ_DS499513_1_26 or NZ_DS499526_1_25 or NZ_DS499541_1_49 or NZ_DS499546_1_15.
- NADH + Mevaldate → NAD + Mevalonic acid in the cytosol. (R)-Mevalonate:NAD+ oxidoreductase (EC 1.1.1.1), encoded by NZ_DS499513_1_26 or NZ_DS499526_1_25 or NZ_DS499541_1_49 or NZ_DS499546_1_15.
- H+ + NADH + Propanal ⇌ NAD + Optal in the cytosol. Propane-1,3-diol:NAD+ 1-oxidoreductase (EC 1.1.1.1), encoded by NZ_DS499513_1_26 or NZ_DS499526_1_25 or NZ_DS499541_1_49 or NZ_DS499546_1_15.
- NAD + 2-phenylethanol ⇌ H+ + NADH + alpha-Tolualdehyde in the cytosol. Phenylethylalcohol:NAD+ oxidoreductase (EC 1.1.1.1), encoded by NZ_DS499513_1_26 or NZ_DS499526_1_25 or NZ_DS499541_1_49 or NZ_DS499546_1_15.
- H+ + 3MOP → CO2 + 2-Methylbutanal in the cytosol. (3S)-3-Methyl-2-oxopentanoate carboxy-lyase (EC 4.1.1.72), no gene assigned.
- NAD + Tyrosol ⇌ H+ + NADH + 4-Hydroxyphenylacetaldehyde in the cytosol. 4-Hydroxyphenylethanol:NAD+ oxidoreductase (EC 1.1.1.1), encoded by NZ_DS499513_1_26 or NZ_DS499526_1_25 or NZ_DS499541_1_49 or NZ_DS499546_1_15.
- NAD + 5beta-Cholestane-3alpha,7alpha,26-triol ⇌ H+ + NADH + 3alpha,7alpha-Dihydroxy-5beta-cholestan-26-al in the cytosol. rxn03282 (EC 1.1.1.1), encoded by NZ_DS499513_1_26 or NZ_DS499526_1_25 or NZ_DS499541_1_49 or NZ_DS499546_1_15.
- NAD + 3,4-Dihydroxyphenylethyleneglycol ⇌ H+ + NADH + 3,4-Dihydroxymandelaldehyde in the cytosol. 3,4-Dihydroxyphenylethyleneglycol:NAD+ oxidoreductase (EC 1.1.1.1), encoded by NZ_DS499513_1_26 or NZ_DS499526_1_25 or NZ_DS499541_1_49 or NZ_DS499546_1_15.
- NAD + 1-Naphthalenemethanol ⇌ H+ + NADH + 1-Naphthaldehyde in the cytosol. 1-hydroxymethylnaphthalene:NAD+ oxidoreductase (EC 1.1.1.1), encoded by NZ_DS499513_1_26 or NZ_DS499526_1_25 or NZ_DS499541_1_49 or NZ_DS499546_1_15.
- NAD + (2-Naphthyl)methanol ⇌ H+ + NADH + 2-Naphthaldehyde in the cytosol. (2-naphthyl)methanol:NAD+ oxidoreductase (EC 1.1.1.1), encoded by NZ_DS499513_1_26 or NZ_DS499526_1_25 or NZ_DS499541_1_49 or NZ_DS499546_1_15.
- H+ + NADH + Chloral hydrate → H2O + NAD + Trichloroethanol in the cytosol. Trichloroethanol:NAD+ oxidoreductase (EC 1.1.1.1), encoded by NZ_DS499513_1_26 or NZ_DS499526_1_25 or NZ_DS499541_1_49 or NZ_DS499546_1_15.
- H+ + NADH + Aldophosphamide ⇌ NAD + Alcophosphamide in the cytosol. alcophosphamide:NAD+ oxidoreductase (EC 1.1.1.1), encoded by NZ_DS499513_1_26 or NZ_DS499526_1_25 or NZ_DS499541_1_49 or NZ_DS499546_1_15.
- NAD + 2-Phenyl-1,3-propanediol monocarbamate ⇌ H+ + NADH + 3-Carbamoyl-2-phenylpropionaldehyde in the cytosol. 2-phenyl-1,3-propanediol monocarbamate:NAD+ oxidoreductase (EC 1.1.1.1), encoded by NZ_DS499513_1_26 or NZ_DS499526_1_25 or NZ_DS499541_1_49 or NZ_DS499546_1_15.
- NAD + 4-Hydroxy-5-phenyltetrahydro-1,3-oxazin-2-one ⇌ H+ + NADH + 5-Phenyl-1,3-oxazinane-2,4-dione in the cytosol. 4-hydroxy-5-phenyltetrahydro-1,3-oxazin-2-one:NAD+ oxidoreductase (EC 1.1.1.1), encoded by NZ_DS499513_1_26 or NZ_DS499526_1_25 or NZ_DS499541_1_49 or NZ_DS499546_1_15.
- NAD + trans-3-Chloro-2-propene-1-ol ⇌ H+ + NADH + 3-Chloroallyl aldehyde in the cytosol. trans-3-Chloro-2-propene-1-ol:NAD+ oxidoreductase (EC 1.1.1.1), encoded by NZ_DS499513_1_26 or NZ_DS499526_1_25 or NZ_DS499541_1_49 or NZ_DS499546_1_15.
- NAD + cis-3-Chloro-2-propene-1-ol ⇌ H+ + NADH + cis-3-Chloroallyl aldehyde in the cytosol. cis-3-Chloro-2-propene-1-ol:NAD+ oxidoreductase (EC 1.1.1.1), encoded by NZ_DS499513_1_26 or NZ_DS499526_1_25 or NZ_DS499541_1_49 or NZ_DS499546_1_15.

Genes: NZ_DS499513_1_26, NZ_DS499526_1_25, NZ_DS499541_1_49, NZ_DS499546_1_15, NZ_DS499538_1_7, NZ_DS499543_1_66, NZ_DS499547_1_28, NZ_DS499538_1_11, NZ_DS499538_1_9